Thiamine metabolism in an organism or community that the file does not name
Subsystem of target_model_Cluster24_nrps (kaist-sbml/gem), a genome-scale metabolic model of an organism or community that the file does not name. It holds 4 reactions and 16 genes.

- Thiamine diphosphate + H+ + Phosphate ⇌ thiamine(1+) triphosphate(4-) + H2O in the cytoplasm. Thiamin-triphosphate phosphohydrolase, encoded by SVEN_RS11735.
- H+ + ADP + 4-Methyl-5-(2-phosphoethyl)-thiazole ⇌ ATP + 5-(2-hydroxyethyl)-4-methylthiazole in the cytoplasm. ATP:4-methyl-5-(2-hydroxyethyl)-thiazole 2-phosphotransferase, encoded by SVEN_RS21050.
- 5-(2-hydroxyethyl)-4-methylthiazole + Heteropyrithiamine ⇌ Thiamin + Pyridine in the cytoplasm. Thiamin:beta 2-methyl-4-aminopyrimidine-5-methenyltransferase, encoded by SVEN_RS32700 or SVEN_RS36410 or SVEN_RS33360 or SVEN_RS00350 or SVEN_RS29315 or SVEN_RS13485 or SVEN_RS32855 or SVEN_RS34255 or SVEN_RS12025 or SVEN_RS13375 or SVEN_RS12905 or SVEN_RS34160 or SVEN_RS20035.
- [Enzyme]-cysteine + L-Cysteine ⇌ L-Alanine + [Enzyme]-S-sulfanylcysteine in the cytoplasm. L-cysteine:[ThiI] sulfurtransferase, encoded by SVEN_RS07405.

Genes: SVEN_RS32700, SVEN_RS36410, SVEN_RS33360, SVEN_RS00350, SVEN_RS29315, SVEN_RS13485, SVEN_RS32855, SVEN_RS34255, SVEN_RS12025, SVEN_RS13375, SVEN_RS12905, SVEN_RS34160, SVEN_RS20035, SVEN_RS11735, SVEN_RS21050, SVEN_RS07405